Path2Models BMID000000140649: Butirosin and neomycin biosynthesis
Organism: Desulfohalobium retbaense (strain DSM 5692)
2 reactions and 4 genes.
The model assigns no subsystems; reactions are grouped by the KEGG pathway of their KEGG reaction, so a group may be only a fragment of its pathway. Arrows are two-way because the pipeline did not curate directions.

1. ATP:D-glucose 6-phosphotransferase (MNXR2720_i), EC 2.7.1.1, 2.7.1.2
   H(+) + beta-D-glucose 6-phosphate(2-) + ADP ⇌ ATP + D-glucopyranose  (intracellular)
   Genes: Dret_0813

2. FMNH2:NADP+ oxidoreductase (MNXR55424_i), EC 1.5.1.-, 1.5.1.29, 1.5.1.38, 1.5.1.39
   2 H(+) + flavin mononucleotide + NADPH ⇌ FMNH2 + NADP(+)  (intracellular)
   Genes: MetaCyc_GHRJ_111_MONOMER or MetaCyc_GHRJ_1289_MONOMER or MetaCyc_GHRJ_1310_MONOMER